AGORA2 Lachnospiraceae bacterium 2 1 46FAA: Exchange/demand reaction
Organism: Lachnospiraceae bacterium 2 1 46FAA
104 reactions and 109 genes.
Reactions are grouped by the subsystem they have in other AGORA2 strains.

1. Demand for ATP, Cytosolic
   ATP + H2O → ADP + H+ + phosphate  (cytoplasm)
   MetaNetX MNXR892

2. DNA replication
   → DNA replication  (cytoplasm)
   Genes: Lachnospiraceae_bacterium_2_1_46FAA__.RAST.CDS.3 and (Lachnospiraceae_bacterium_2_1_46FAA__.RAST.CDS.548 or Lachnospiraceae_bacterium_2_1_46FAA__.RAST.CDS.1016 or Lachnospiraceae_bacterium_2_1_46FAA__.RAST.CDS.1413 or Lachnospiraceae_bacterium_2_1_46FAA__.RAST.CDS.1963) and unknown gene and (Lachnospiraceae_bacterium_2_1_46FAA__.RAST.CDS.1180 or Lachnospiraceae_bacterium_2_1_46FAA__.RAST.CDS.7) and Lachnospiraceae_bacterium_2_1_46FAA__.RAST.CDS.1360 and unknown gene and Lachnospiraceae_bacterium_2_1_46FAA__.RAST.CDS.212 and (Lachnospiraceae_bacterium_2_1_46FAA__.RAST.CDS.1 or Lachnospiraceae_bacterium_2_1_46FAA__.RAST.CDS.2 or Lachnospiraceae_bacterium_2_1_46FAA__.RAST.CDS.2138) and Lachnospiraceae_bacterium_2_1_46FAA__.RAST.CDS.127 and (Lachnospiraceae_bacterium_2_1_46FAA__.RAST.CDS.1587 or Lachnospiraceae_bacterium_2_1_46FAA__.RAST.CDS.1934) and Lachnospiraceae_bacterium_2_1_46FAA__.RAST.CDS.260 and (Lachnospiraceae_bacterium_2_1_46FAA__.RAST.CDS.1871 or Lachnospiraceae_bacterium_2_1_46FAA__.RAST.CDS.1273) and Lachnospiraceae_bacterium_2_1_46FAA__.RAST.CDS.709 and Lachnospiraceae_bacterium_2_1_46FAA__.RAST.CDS.857 and unknown gene and (Lachnospiraceae_bacterium_2_1_46FAA__.RAST.CDS.1181 or Lachnospiraceae_bacterium_2_1_46FAA__.RAST.CDS.6) and Lachnospiraceae_bacterium_2_1_46FAA__.RAST.CDS.783 and Lachnospiraceae_bacterium_2_1_46FAA__.RAST.CDS.858 and Lachnospiraceae_bacterium_2_1_46FAA__.RAST.CDS.1047 and Lachnospiraceae_bacterium_2_1_46FAA__.RAST.CDS.103 and unknown gene and Lachnospiraceae_bacterium_2_1_46FAA__.RAST.CDS.157 and unknown gene

3. Protein biosynthesis
   → Protein biosynthesis  (cytoplasm)
   Genes: Lachnospiraceae_bacterium_2_1_46FAA__.RAST.CDS.1104 and Lachnospiraceae_bacterium_2_1_46FAA__.RAST.CDS.347 and Lachnospiraceae_bacterium_2_1_46FAA__.RAST.CDS.1671 and Lachnospiraceae_bacterium_2_1_46FAA__.RAST.CDS.1675 and Lachnospiraceae_bacterium_2_1_46FAA__.RAST.CDS.1737 and Lachnospiraceae_bacterium_2_1_46FAA__.RAST.CDS.1880 and Lachnospiraceae_bacterium_2_1_46FAA__.RAST.CDS.151 and Lachnospiraceae_bacterium_2_1_46FAA__.RAST.CDS.1935 and Lachnospiraceae_bacterium_2_1_46FAA__.RAST.CDS.1933 and Lachnospiraceae_bacterium_2_1_46FAA__.RAST.CDS.1674 and Lachnospiraceae_bacterium_2_1_46FAA__.RAST.CDS.1326 and Lachnospiraceae_bacterium_2_1_46FAA__.RAST.CDS.1736 and Lachnospiraceae_bacterium_2_1_46FAA__.RAST.CDS.1666 and Lachnospiraceae_bacterium_2_1_46FAA__.RAST.CDS.1661 and Lachnospiraceae_bacterium_2_1_46FAA__.RAST.CDS.1679 and Lachnospiraceae_bacterium_2_1_46FAA__.RAST.CDS.846 and Lachnospiraceae_bacterium_2_1_46FAA__.RAST.CDS.194 and Lachnospiraceae_bacterium_2_1_46FAA__.RAST.CDS.1126 and (Lachnospiraceae_bacterium_2_1_46FAA__.RAST.CDS.1941 or Lachnospiraceae_bacterium_2_1_46FAA__.RAST.CDS.1993) and Lachnospiraceae_bacterium_2_1_46FAA__.RAST.CDS.1668 and Lachnospiraceae_bacterium_2_1_46FAA__.RAST.CDS.496 and Lachnospiraceae_bacterium_2_1_46FAA__.RAST.CDS.1654 and Lachnospiraceae_bacterium_2_1_46FAA__.RAST.CDS.179 and Lachnospiraceae_bacterium_2_1_46FAA__.RAST.CDS.1918 and Lachnospiraceae_bacterium_2_1_46FAA__.RAST.CDS.1276 and Lachnospiraceae_bacterium_2_1_46FAA__.RAST.CDS.1003 and Lachnospiraceae_bacterium_2_1_46FAA__.RAST.CDS.1431 and unknown gene and Lachnospiraceae_bacterium_2_1_46FAA__.RAST.CDS.1277 and Lachnospiraceae_bacterium_2_1_46FAA__.RAST.CDS.1136 and Lachnospiraceae_bacterium_2_1_46FAA__.RAST.CDS.1676 and Lachnospiraceae_bacterium_2_1_46FAA__.RAST.CDS.1653 and unknown gene and Lachnospiraceae_bacterium_2_1_46FAA__.RAST.CDS.1387 and Lachnospiraceae_bacterium_2_1_46FAA__.RAST.CDS.845 and Lachnospiraceae_bacterium_2_1_46FAA__.RAST.CDS.2125 and Lachnospiraceae_bacterium_2_1_46FAA__.RAST.CDS.101 and Lachnospiraceae_bacterium_2_1_46FAA__.RAST.CDS.1920 and Lachnospiraceae_bacterium_2_1_46FAA__.RAST.CDS.1672 and unknown gene and Lachnospiraceae_bacterium_2_1_46FAA__.RAST.CDS.1742 and Lachnospiraceae_bacterium_2_1_46FAA__.RAST.CDS.1170 and Lachnospiraceae_bacterium_2_1_46FAA__.RAST.CDS.1665 and unknown gene and Lachnospiraceae_bacterium_2_1_46FAA__.RAST.CDS.1670 and Lachnospiraceae_bacterium_2_1_46FAA__.RAST.CDS.893 and Lachnospiraceae_bacterium_2_1_46FAA__.RAST.CDS.1669 and Lachnospiraceae_bacterium_2_1_46FAA__.RAST.CDS.1651 and Lachnospiraceae_bacterium_2_1_46FAA__.RAST.CDS.1100 and Lachnospiraceae_bacterium_2_1_46FAA__.RAST.CDS.808 and Lachnospiraceae_bacterium_2_1_46FAA__.RAST.CDS.1681 and Lachnospiraceae_bacterium_2_1_46FAA__.RAST.CDS.1795 and Lachnospiraceae_bacterium_2_1_46FAA__.RAST.CDS.628 and Lachnospiraceae_bacterium_2_1_46FAA__.RAST.CDS.1667 and Lachnospiraceae_bacterium_2_1_46FAA__.RAST.CDS.1924 and Lachnospiraceae_bacterium_2_1_46FAA__.RAST.CDS.1677 and Lachnospiraceae_bacterium_2_1_46FAA__.RAST.CDS.1461 and Lachnospiraceae_bacterium_2_1_46FAA__.RAST.CDS.1051 and Lachnospiraceae_bacterium_2_1_46FAA__.RAST.CDS.1184 and unknown gene and Lachnospiraceae_bacterium_2_1_46FAA__.RAST.CDS.1306 and Lachnospiraceae_bacterium_2_1_46FAA__.RAST.CDS.1917 and Lachnospiraceae_bacterium_2_1_46FAA__.RAST.CDS.803 and Lachnospiraceae_bacterium_2_1_46FAA__.RAST.CDS.1655 and Lachnospiraceae_bacterium_2_1_46FAA__.RAST.CDS.1663 and Lachnospiraceae_bacterium_2_1_46FAA__.RAST.CDS.2094 and Lachnospiraceae_bacterium_2_1_46FAA__.RAST.CDS.1680 and Lachnospiraceae_bacterium_2_1_46FAA__.RAST.CDS.1664 and Lachnospiraceae_bacterium_2_1_46FAA__.RAST.CDS.1673 and Lachnospiraceae_bacterium_2_1_46FAA__.RAST.CDS.629 and Lachnospiraceae_bacterium_2_1_46FAA__.RAST.CDS.1678 and Lachnospiraceae_bacterium_2_1_46FAA__.RAST.CDS.1005 and Lachnospiraceae_bacterium_2_1_46FAA__.RAST.CDS.2137 and Lachnospiraceae_bacterium_2_1_46FAA__.RAST.CDS.1462 and Lachnospiraceae_bacterium_2_1_46FAA__.RAST.CDS.1881 and unknown gene and Lachnospiraceae_bacterium_2_1_46FAA__.RAST.CDS.1662

4. RNA transcription
   → RNA transcription  (cytoplasm)
   Genes: Lachnospiraceae_bacterium_2_1_46FAA__.RAST.CDS.1272 and Lachnospiraceae_bacterium_2_1_46FAA__.RAST.CDS.1910 and unknown gene and Lachnospiraceae_bacterium_2_1_46FAA__.RAST.CDS.1178 and Lachnospiraceae_bacterium_2_1_46FAA__.RAST.CDS.2136 and Lachnospiraceae_bacterium_2_1_46FAA__.RAST.CDS.1652 and Lachnospiraceae_bacterium_2_1_46FAA__.RAST.CDS.160 and unknown gene and Lachnospiraceae_bacterium_2_1_46FAA__.RAST.CDS.505 and Lachnospiraceae_bacterium_2_1_46FAA__.RAST.CDS.1048 and Lachnospiraceae_bacterium_2_1_46FAA__.RAST.CDS.1101 and unknown gene and Lachnospiraceae_bacterium_2_1_46FAA__.RAST.CDS.1909

Boundary reactions, cytoplasm, leaves the system: 4-Hydroxy-benzyl alcohol; 5-deoxyribose.

Boundary reactions, cytoplasm, both ways: 4,5-dihydroxy-2,3-pentanedione; Produced biomass; Peptidoglycan polymer (n-1 subunits).

Boundary reactions, extracellular, both ways: 1,2-Diacyl-sn-glycerol (dioctadecanoyl, n-C18:0); meso-2,6-Diaminoheptanedioate; Acetate; Acetaldehyde; N-acetyl-D-glucosamine; D-alanine; L-alanine; L-alanyl-L-aspartate; L-alanyl-L-glutamine; L-alanyl-L-glutamate; L-alanylglycine; L-alanyl-L-histidine; L-alanyl-L-leucine; L-alanyl-L-threonine; L-arabinose; Arbutin; L-arginine; Biotin; calcium(2+); Cadmium; L-cysteinylglycine; Chloride; Carbon dioxide; Co2+; chromate; Cu2+; 2-deoxy-D-ribose; Ethanol; Fe2+; Fe3+; Folate; Formate; D-Fructose; D-Galactose; galactitol; D-Glucosamine; D-glucose; L-glutamine; Glycine; Glycyl-L-asparagine; Glycyl-L-aspartate; Gly-Cys; Glycyl-L-glutamine; Glycyl-L-glutamate; Glycylleucine; Glycyl-L-methionine; Glycylphenylalanine; Glycylproline; Glycyl-L-tyrosine; proton; Water; Hg2+; L-histidine; Hypoxanthine; L-isoleucine; potassium; L-leucine; L-lysine; Maltose; Maltohexaose; maltotriose; D-Mannose; L-methionine; L-methionyl-L-alanine; magnesium; Mn2+; D-Mannitol; Menaquinone 7; Sodium; Ammonium; O2; Ornithine; Lead; L-phenylalanine; Protoheme; hydrogenphosphate; (R)-Pantothenate; Putrescine; D-ribose; Riboflavin; Salicin; D-glucitol; Siroheme; sulfate; Spermidine; Succinate; Sucrose; Thiamin; Trehalose; L-tryptophan; L-tyrosine; uracil; L-valine; Xanthine; Zinc.

Genes: Lachnospiraceae_bacterium_2_1_46FAA__.RAST.CDS.3, Lachnospiraceae_bacterium_2_1_46FAA__.RAST.CDS.548, Lachnospiraceae_bacterium_2_1_46FAA__.RAST.CDS.1016, Lachnospiraceae_bacterium_2_1_46FAA__.RAST.CDS.1413, Lachnospiraceae_bacterium_2_1_46FAA__.RAST.CDS.1963, Lachnospiraceae_bacterium_2_1_46FAA__.RAST.CDS.1180, Lachnospiraceae_bacterium_2_1_46FAA__.RAST.CDS.7, Lachnospiraceae_bacterium_2_1_46FAA__.RAST.CDS.1360, Lachnospiraceae_bacterium_2_1_46FAA__.RAST.CDS.212, Lachnospiraceae_bacterium_2_1_46FAA__.RAST.CDS.1, Lachnospiraceae_bacterium_2_1_46FAA__.RAST.CDS.2, Lachnospiraceae_bacterium_2_1_46FAA__.RAST.CDS.2138, Lachnospiraceae_bacterium_2_1_46FAA__.RAST.CDS.127, Lachnospiraceae_bacterium_2_1_46FAA__.RAST.CDS.1587, Lachnospiraceae_bacterium_2_1_46FAA__.RAST.CDS.1934, Lachnospiraceae_bacterium_2_1_46FAA__.RAST.CDS.260, Lachnospiraceae_bacterium_2_1_46FAA__.RAST.CDS.1871, Lachnospiraceae_bacterium_2_1_46FAA__.RAST.CDS.1273, Lachnospiraceae_bacterium_2_1_46FAA__.RAST.CDS.709, Lachnospiraceae_bacterium_2_1_46FAA__.RAST.CDS.857, Lachnospiraceae_bacterium_2_1_46FAA__.RAST.CDS.1181, Lachnospiraceae_bacterium_2_1_46FAA__.RAST.CDS.6, Lachnospiraceae_bacterium_2_1_46FAA__.RAST.CDS.783, Lachnospiraceae_bacterium_2_1_46FAA__.RAST.CDS.858, Lachnospiraceae_bacterium_2_1_46FAA__.RAST.CDS.1047, Lachnospiraceae_bacterium_2_1_46FAA__.RAST.CDS.103, Lachnospiraceae_bacterium_2_1_46FAA__.RAST.CDS.157, Lachnospiraceae_bacterium_2_1_46FAA__.RAST.CDS.1104, Lachnospiraceae_bacterium_2_1_46FAA__.RAST.CDS.347, Lachnospiraceae_bacterium_2_1_46FAA__.RAST.CDS.1671, Lachnospiraceae_bacterium_2_1_46FAA__.RAST.CDS.1675, Lachnospiraceae_bacterium_2_1_46FAA__.RAST.CDS.1737, Lachnospiraceae_bacterium_2_1_46FAA__.RAST.CDS.1880, Lachnospiraceae_bacterium_2_1_46FAA__.RAST.CDS.151, Lachnospiraceae_bacterium_2_1_46FAA__.RAST.CDS.1935, Lachnospiraceae_bacterium_2_1_46FAA__.RAST.CDS.1933, Lachnospiraceae_bacterium_2_1_46FAA__.RAST.CDS.1674, Lachnospiraceae_bacterium_2_1_46FAA__.RAST.CDS.1326, Lachnospiraceae_bacterium_2_1_46FAA__.RAST.CDS.1736, Lachnospiraceae_bacterium_2_1_46FAA__.RAST.CDS.1666, Lachnospiraceae_bacterium_2_1_46FAA__.RAST.CDS.1661, Lachnospiraceae_bacterium_2_1_46FAA__.RAST.CDS.1679, Lachnospiraceae_bacterium_2_1_46FAA__.RAST.CDS.846, Lachnospiraceae_bacterium_2_1_46FAA__.RAST.CDS.194, Lachnospiraceae_bacterium_2_1_46FAA__.RAST.CDS.1126, Lachnospiraceae_bacterium_2_1_46FAA__.RAST.CDS.1941, Lachnospiraceae_bacterium_2_1_46FAA__.RAST.CDS.1993, Lachnospiraceae_bacterium_2_1_46FAA__.RAST.CDS.1668, Lachnospiraceae_bacterium_2_1_46FAA__.RAST.CDS.496, Lachnospiraceae_bacterium_2_1_46FAA__.RAST.CDS.1654, Lachnospiraceae_bacterium_2_1_46FAA__.RAST.CDS.179, Lachnospiraceae_bacterium_2_1_46FAA__.RAST.CDS.1918, Lachnospiraceae_bacterium_2_1_46FAA__.RAST.CDS.1276, Lachnospiraceae_bacterium_2_1_46FAA__.RAST.CDS.1003, Lachnospiraceae_bacterium_2_1_46FAA__.RAST.CDS.1431, Lachnospiraceae_bacterium_2_1_46FAA__.RAST.CDS.1277, Lachnospiraceae_bacterium_2_1_46FAA__.RAST.CDS.1136, Lachnospiraceae_bacterium_2_1_46FAA__.RAST.CDS.1676, Lachnospiraceae_bacterium_2_1_46FAA__.RAST.CDS.1653, Lachnospiraceae_bacterium_2_1_46FAA__.RAST.CDS.1387, Lachnospiraceae_bacterium_2_1_46FAA__.RAST.CDS.845, Lachnospiraceae_bacterium_2_1_46FAA__.RAST.CDS.2125, Lachnospiraceae_bacterium_2_1_46FAA__.RAST.CDS.101, Lachnospiraceae_bacterium_2_1_46FAA__.RAST.CDS.1920, Lachnospiraceae_bacterium_2_1_46FAA__.RAST.CDS.1672, Lachnospiraceae_bacterium_2_1_46FAA__.RAST.CDS.1742, Lachnospiraceae_bacterium_2_1_46FAA__.RAST.CDS.1170, Lachnospiraceae_bacterium_2_1_46FAA__.RAST.CDS.1665, Lachnospiraceae_bacterium_2_1_46FAA__.RAST.CDS.1670, Lachnospiraceae_bacterium_2_1_46FAA__.RAST.CDS.893, Lachnospiraceae_bacterium_2_1_46FAA__.RAST.CDS.1669, Lachnospiraceae_bacterium_2_1_46FAA__.RAST.CDS.1651, Lachnospiraceae_bacterium_2_1_46FAA__.RAST.CDS.1100, Lachnospiraceae_bacterium_2_1_46FAA__.RAST.CDS.808, Lachnospiraceae_bacterium_2_1_46FAA__.RAST.CDS.1681, Lachnospiraceae_bacterium_2_1_46FAA__.RAST.CDS.1795, Lachnospiraceae_bacterium_2_1_46FAA__.RAST.CDS.628, Lachnospiraceae_bacterium_2_1_46FAA__.RAST.CDS.1667, Lachnospiraceae_bacterium_2_1_46FAA__.RAST.CDS.1924, Lachnospiraceae_bacterium_2_1_46FAA__.RAST.CDS.1677, Lachnospiraceae_bacterium_2_1_46FAA__.RAST.CDS.1461, Lachnospiraceae_bacterium_2_1_46FAA__.RAST.CDS.1051, Lachnospiraceae_bacterium_2_1_46FAA__.RAST.CDS.1184, Lachnospiraceae_bacterium_2_1_46FAA__.RAST.CDS.1306, Lachnospiraceae_bacterium_2_1_46FAA__.RAST.CDS.1917, Lachnospiraceae_bacterium_2_1_46FAA__.RAST.CDS.803, Lachnospiraceae_bacterium_2_1_46FAA__.RAST.CDS.1655, Lachnospiraceae_bacterium_2_1_46FAA__.RAST.CDS.1663, Lachnospiraceae_bacterium_2_1_46FAA__.RAST.CDS.2094, Lachnospiraceae_bacterium_2_1_46FAA__.RAST.CDS.1680, Lachnospiraceae_bacterium_2_1_46FAA__.RAST.CDS.1664, Lachnospiraceae_bacterium_2_1_46FAA__.RAST.CDS.1673, Lachnospiraceae_bacterium_2_1_46FAA__.RAST.CDS.629, Lachnospiraceae_bacterium_2_1_46FAA__.RAST.CDS.1678, Lachnospiraceae_bacterium_2_1_46FAA__.RAST.CDS.1005, Lachnospiraceae_bacterium_2_1_46FAA__.RAST.CDS.2137, Lachnospiraceae_bacterium_2_1_46FAA__.RAST.CDS.1462, Lachnospiraceae_bacterium_2_1_46FAA__.RAST.CDS.1881, Lachnospiraceae_bacterium_2_1_46FAA__.RAST.CDS.1662, Lachnospiraceae_bacterium_2_1_46FAA__.RAST.CDS.1272, Lachnospiraceae_bacterium_2_1_46FAA__.RAST.CDS.1910, Lachnospiraceae_bacterium_2_1_46FAA__.RAST.CDS.1178, Lachnospiraceae_bacterium_2_1_46FAA__.RAST.CDS.2136, Lachnospiraceae_bacterium_2_1_46FAA__.RAST.CDS.1652, Lachnospiraceae_bacterium_2_1_46FAA__.RAST.CDS.160, Lachnospiraceae_bacterium_2_1_46FAA__.RAST.CDS.505, Lachnospiraceae_bacterium_2_1_46FAA__.RAST.CDS.1048, Lachnospiraceae_bacterium_2_1_46FAA__.RAST.CDS.1101, Lachnospiraceae_bacterium_2_1_46FAA__.RAST.CDS.1909